# Biosynthesis of secondary metabolites - Niastella koreensis (part 1 of 3)
KEGG pathway nko01110
Organism: Niastella koreensis (Prokaryotes > Bacteria > Bacteroidota > Niastella)
Derived from the reference map by orthology, which does not show that the pathway is active here.
Class: Pathway map

Valine/isoleucine biosynthesis, pyruvate => valine / 2-oxobutanoate => isoleucine (module M00019, complete in this genome):
1) Pyruvate <=> (S)-2-Acetolactate. (S)-2-Acetolactate + CO2 <=> 2 Pyruvate (R00226, EC 2.2.1.6). Catalysed by acetolactate synthase I/II/III large subunit: Niako_0103, Niako_4237; acetolactate synthase I/III small subunit: Niako_0105.
2) (S)-2-Acetolactate <=> 3-Hydroxy-3-methyl-2-oxobutanoic acid (R05071, EC 1.1.1.86). Catalysed by ketol-acid reductoisomerase: Niako_0106.
3) 3-Hydroxy-3-methyl-2-oxobutanoic acid <=> (R)-2,3-Dihydroxy-3-methylbutanoate. (R)-2,3-Dihydroxy-3-methylbutanoate + NADP+ <=> 3-Hydroxy-3-methyl-2-oxobutanoic acid + NADPH + H+ (R04440, EC 1.1.1.86). Catalysed by ketol-acid reductoisomerase: Niako_0106.
- Alternative to steps 2-3: (S)-2-Acetolactate => (R)-2,3-Dihydroxy-3-methylbutanoate. (R)-2,3-Dihydroxy-3-methylbutanoate + NADP+ <=> (S)-2-Acetolactate + NADPH + H+ (R04439, EC 1.1.1.86). Catalysed by ketol-acid reductoisomerase: Niako_0106.
4) (R)-2,3-Dihydroxy-3-methylbutanoate <=> 3-Methyl-2-oxobutanoic acid. (R)-2,3-Dihydroxy-3-methylbutanoate <=> 3-Methyl-2-oxobutanoic acid + H2O (R04441, EC 4.2.1.9). Catalysed by dihydroxy-acid dehydratase: Niako_0102.
5) 3-Methyl-2-oxobutanoic acid <=> L-Valine. L-Valine + 2-Oxoglutarate <=> 3-Methyl-2-oxobutanoic acid + L-Glutamate (R01214, EC 2.6.1.42). Catalysed by branched-chain amino acid aminotransferase: Niako_4696, Niako_5073, Niako_5818.
6) New starting compound: 2-Oxobutanoate <=> (S)-2-Aceto-2-hydroxybutanoate. Pyruvate + 2-Oxobutanoate <=> (S)-2-Aceto-2-hydroxybutanoate + CO2 (R08648, EC 2.2.1.6). Catalysed by acetolactate synthase I/II/III large subunit: Niako_0103, Niako_4237; acetolactate synthase I/III small subunit: Niako_0105.
7) (S)-2-Aceto-2-hydroxybutanoate <=> (R)-3-Hydroxy-3-methyl-2-oxopentanoate (R05069, EC 1.1.1.86). Catalysed by ketol-acid reductoisomerase: Niako_0106.
8) (R)-3-Hydroxy-3-methyl-2-oxopentanoate <=> (R)-2,3-Dihydroxy-3-methylpentanoate. (R)-2,3-Dihydroxy-3-methylpentanoate + NADP+ <=> (R)-3-Hydroxy-3-methyl-2-oxopentanoate + NADPH + H+ (R05068, EC 1.1.1.86). Catalysed by ketol-acid reductoisomerase: Niako_0106.
9) (R)-2,3-Dihydroxy-3-methylpentanoate <=> (S)-3-Methyl-2-oxopentanoic acid. (R)-2,3-Dihydroxy-3-methylpentanoate <=> (S)-3-Methyl-2-oxopentanoic acid + H2O (R05070, EC 4.2.1.9). Catalysed by dihydroxy-acid dehydratase: Niako_0102.
10) (S)-3-Methyl-2-oxopentanoic acid <=> L-Isoleucine. L-Isoleucine + 2-Oxoglutarate <=> (S)-3-Methyl-2-oxopentanoic acid + L-Glutamate (R02199, EC 2.6.1.42). Catalysed by branched-chain amino acid aminotransferase: Niako_4696, Niako_5073, Niako_5818.

Histidine biosynthesis, PRPP => histidine (module M00026, complete in this genome):
1) 5-Phospho-alpha-D-ribose 1-diphosphate <=> 1-(5-Phospho-D-ribosyl)-ATP. 1-(5-Phospho-D-ribosyl)-ATP + Diphosphate <=> ATP + 5-Phospho-alpha-D-ribose 1-diphosphate (R01071, EC 2.4.2.17). Catalysed by ATP phosphoribosyltransferase: Niako_4492.
2) 1-(5-Phospho-D-ribosyl)-ATP <=> Phosphoribosyl-AMP. 1-(5-Phospho-D-ribosyl)-ATP + H2O <=> Phosphoribosyl-AMP + Diphosphate (R04035, EC 3.6.1.31). Catalysed by phosphoribosyl-AMP cyclohydrolase / phosphoribosyl-ATP pyrophosphohydrolase: Niako_0368.
3) Phosphoribosyl-AMP <=> 5-(5-Phospho-D-ribosylaminoformimino)-1-(5-phosphoribosyl)-imidazole-4-carboxamide. Phosphoribosyl-AMP + H2O <=> 5-(5-Phospho-D-ribosylaminoformimino)-1-(5-phosphoribosyl)-imidazole-4-carboxamide (R04037, EC 3.5.4.19). Catalysed by phosphoribosyl-AMP cyclohydrolase / phosphoribosyl-ATP pyrophosphohydrolase: Niako_0368.
4) 5-(5-Phospho-D-ribosylaminoformimino)-1-(5-phosphoribosyl)-imidazole-4-carboxamide <=> N-(5'-Phospho-D-1'-ribulosylformimino)-5-amino-1-(5''-phospho-D-ribosyl)-4-imidazolecarboxamide (R04640, EC 5.3.1.16). Catalysed by phosphoribosylformimino-5-aminoimidazole carboxamide ribotide isomerase: Niako_0365.
5) N-(5'-Phospho-D-1'-ribulosylformimino)-5-amino-1-(5''-phospho-D-ribosyl)-4-imidazolecarboxamide <=> D-erythro-1-(Imidazol-4-yl)glycerol 3-phosphate. N-(5'-Phospho-D-1'-ribulosylformimino)-5-amino-1-(5''-phospho-D-ribosyl)-4-imidazolecarboxamide + L-Glutamine <=> D-erythro-1-(Imidazol-4-yl)glycerol 3-phosphate + 1-(5'-Phosphoribosyl)-5-amino-4-imidazolecarboxamide + L-Glutamate (R04558, EC 4.3.2.10). Catalysed by imidazole glycerol-phosphate synthase subunit HisF: Niako_0366; imidazole glycerol-phosphate synthase subunit HisH: Niako_0364.
6) D-erythro-1-(Imidazol-4-yl)glycerol 3-phosphate <=> 3-(Imidazol-4-yl)-2-oxopropyl phosphate. D-erythro-1-(Imidazol-4-yl)glycerol 3-phosphate <=> 3-(Imidazol-4-yl)-2-oxopropyl phosphate + H2O (R03457, EC 4.2.1.19). Catalysed by imidazoleglycerol-phosphate dehydratase / histidinol-phosphatase: Niako_4497.
7) 3-(Imidazol-4-yl)-2-oxopropyl phosphate <=> L-Histidinol phosphate. L-Histidinol phosphate + 2-Oxoglutarate <=> 3-(Imidazol-4-yl)-2-oxopropyl phosphate + L-Glutamate (R03243, EC 2.6.1.9). Catalysed by histidinol-phosphate aminotransferase: Niako_4494.
8) L-Histidinol phosphate <=> L-Histidinol. L-Histidinol phosphate + H2O <=> L-Histidinol + Orthophosphate (R03013, EC 3.1.3.15). Catalysed by imidazoleglycerol-phosphate dehydratase / histidinol-phosphatase: Niako_4497.
9) L-Histidinol <=> L-Histidinal. L-Histidinol + NAD+ <=> L-Histidinal + NADH + H+ (R03012, EC 1.1.1.23). Catalysed by histidinol dehydrogenase: Niako_4493.
10) L-Histidinal <=> L-Histidine. L-Histidinal + H2O + NAD+ <=> L-Histidine + NADH + H+ (R01163, EC 1.1.1.23). Catalysed by histidinol dehydrogenase: Niako_4493.

Heme biosynthesis, plants and bacteria, glutamate => heme (module M00121, complete in this genome):
1) L-Glutamate <=> L-Glutamyl-tRNA(Glu). tRNA(Glu) + L-Glutamate + ATP <=> L-Glutamyl-tRNA(Glu) + Diphosphate + AMP (R05578, EC 6.1.1.17). Catalysed by glutamyl-tRNA synthetase: Niako_5624.
2) L-Glutamyl-tRNA(Glu) <=> (S)-4-Amino-5-oxopentanoate. L-Glutamyl-tRNA(Glu) + NADPH + H+ <=> (S)-4-Amino-5-oxopentanoate + tRNA(Glu) + NADP+ (R04109, EC 1.2.1.70). Catalysed by glutamyl-tRNA reductase: Niako_5719.
3) (S)-4-Amino-5-oxopentanoate <=> 5-Aminolevulinate. 5-Aminolevulinate <=> (S)-4-Amino-5-oxopentanoate (R02272, EC 5.4.3.8). Catalysed by glutamate-1-semialdehyde 2,1-aminomutase: Niako_3776, Niako_5725.
4) 5-Aminolevulinate <=> Porphobilinogen. 2 5-Aminolevulinate <=> Porphobilinogen + 2 H2O (R00036, EC 4.2.1.24). Catalysed by porphobilinogen synthase: Niako_5724.
5) Porphobilinogen <=> Hydroxymethylbilane. 4 Porphobilinogen + H2O <=> Hydroxymethylbilane + 4 Ammonia (R00084, EC 2.5.1.61). Catalysed by hydroxymethylbilane synthase: Niako_5720.
6) Hydroxymethylbilane <=> Uroporphyrinogen III. Hydroxymethylbilane <=> Uroporphyrinogen III + H2O (R03165, EC 4.2.1.75). Catalysed by uroporphyrinogen-III synthase: Niako_5721, Niako_6852.
7) Uroporphyrinogen III <=> Coproporphyrinogen III. Uroporphyrinogen III <=> Coproporphyrinogen III + 4 CO2 (R03197, EC 4.1.1.37). Catalysed by uroporphyrinogen decarboxylase: Niako_5722.
8) Coproporphyrinogen III <=> Protoporphyrinogen IX. Coproporphyrinogen III + Oxygen <=> Protoporphyrinogen IX + 2 CO2 + 2 H2O (R03220, EC 1.3.3.3). Catalysed by coproporphyrinogen III oxidase: Niako_5723. Alternatively: Coproporphyrinogen III + 2 S-Adenosyl-L-methionine <=> Protoporphyrinogen IX + 2 CO2 + 2 L-Methionine + 2 5'-Deoxyadenosine (R06895, EC 1.3.98.3). Catalysed by oxygen-independent coproporphyrinogen III oxidase: Niako_1936.
9) Protoporphyrinogen IX => Protoporphyrin. Protoporphyrinogen IX + 3 Acceptor <=> Protoporphyrin + 3 Reduced acceptor (R12605, EC 1.3.99.-). Catalysed by protoporphyrinogen IX oxidase: Niako_5717.
10) Protoporphyrin <=> Heme. Protoporphyrin + Fe2+ <=> Heme + 2 H+ (R00310, EC 4.98.1.1). Catalysed by protoporphyrin/coproporphyrin ferrochelatase: Niako_5718.

C5 isoprenoid biosynthesis, non-mevalonate pathway (module M00096, complete in this genome):
1) D-Glyceraldehyde 3-phosphate + Pyruvate <=> 1-Deoxy-D-xylulose 5-phosphate. Pyruvate + D-Glyceraldehyde 3-phosphate <=> 1-Deoxy-D-xylulose 5-phosphate + CO2 (R05636, EC 2.2.1.7). Catalysed by 1-deoxy-D-xylulose-5-phosphate synthase: Niako_5699.
2) 1-Deoxy-D-xylulose 5-phosphate <=> 2-C-Methyl-D-erythritol 4-phosphate. 2-C-Methyl-D-erythritol 4-phosphate + NADP+ <=> 1-Deoxy-D-xylulose 5-phosphate + NADPH + H+ (R05688, EC 1.1.1.267). Catalysed by 1-deoxy-D-xylulose-5-phosphate reductoisomerase: Niako_0578.
3) 2-C-Methyl-D-erythritol 4-phosphate <=> 4-(Cytidine 5'-diphospho)-2-C-methyl-D-erythritol. 2-C-Methyl-D-erythritol 4-phosphate + CTP <=> 4-(Cytidine 5'-diphospho)-2-C-methyl-D-erythritol + Diphosphate (R05633, EC 2.7.7.60). Catalysed by 2-C-methyl-D-erythritol 4-phosphate cytidylyltransferase: Niako_4727.
4) 4-(Cytidine 5'-diphospho)-2-C-methyl-D-erythritol <=> 2-Phospho-4-(cytidine 5'-diphospho)-2-C-methyl-D-erythritol. 4-(Cytidine 5'-diphospho)-2-C-methyl-D-erythritol + ATP <=> 2-Phospho-4-(cytidine 5'-diphospho)-2-C-methyl-D-erythritol + ADP (R05634, EC 2.7.1.148). Catalysed by 4-diphosphocytidyl-2-C-methyl-D-erythritol kinase: Niako_4142.
5) 2-Phospho-4-(cytidine 5'-diphospho)-2-C-methyl-D-erythritol <=> 2-C-Methyl-D-erythritol 2,4-cyclodiphosphate. 2-Phospho-4-(cytidine 5'-diphospho)-2-C-methyl-D-erythritol <=> 2-C-Methyl-D-erythritol 2,4-cyclodiphosphate + CMP (R05637, EC 4.6.1.12). Catalysed by 2-C-methyl-D-erythritol 2,4-cyclodiphosphate synthase: Niako_6996.
6) 2-C-Methyl-D-erythritol 2,4-cyclodiphosphate <=> 1-Hydroxy-2-methyl-2-butenyl 4-diphosphate. 2-C-Methyl-D-erythritol 2,4-cyclodiphosphate + 2 Reduced ferredoxin <=> 1-Hydroxy-2-methyl-2-butenyl 4-diphosphate + H2O + 2 Oxidized ferredoxin (R08689, EC 1.17.7.1). Catalysed by (E)-4-hydroxy-3-methylbut-2-enyl-diphosphate synthase: Niako_6689. Alternatively: 1-Hydroxy-2-methyl-2-butenyl 4-diphosphate + H2O + Oxidized flavodoxin <=> 2-C-Methyl-D-erythritol 2,4-cyclodiphosphate + Reduced flavodoxin (R10859, EC 1.17.7.3). Catalysed by (E)-4-hydroxy-3-methylbut-2-enyl-diphosphate synthase: Niako_6689.
7) 1-Hydroxy-2-methyl-2-butenyl 4-diphosphate <=> Isopentenyl diphosphate. 1-Hydroxy-2-methyl-2-butenyl 4-diphosphate + 2 Reduced ferredoxin + 2 H+ <=> Isopentenyl diphosphate + 2 Oxidized ferredoxin + H2O (R05884, EC 1.17.7.4). Catalysed by 4-hydroxy-3-methylbut-2-en-1-yl diphosphate reductase: Niako_0312.
8) Isopentenyl diphosphate <=> Dimethylallyl diphosphate (R01123, EC 5.3.3.2). Catalysed by isopentenyl-diphosphate Delta-isomerase: Niako_6788.

Lysine biosynthesis, DAP aminotransferase pathway, aspartate => lysine (module M00527, complete in this genome):
1) L-Aspartate <=> 4-Phospho-L-aspartate. ATP + L-Aspartate <=> ADP + 4-Phospho-L-aspartate (R00480, EC 2.7.2.4). Catalysed by aspartate kinase: Niako_2093, Niako_5054; bifunctional aspartokinase / homoserine dehydrogenase 1: Niako_0114.
2) 4-Phospho-L-aspartate <=> L-Aspartate 4-semialdehyde. L-Aspartate 4-semialdehyde + Orthophosphate + NADP+ <=> 4-Phospho-L-aspartate + NADPH + H+ (R02291, EC 1.2.1.11). Catalysed by aspartate-semialdehyde dehydrogenase: Niako_6049.
3) L-Aspartate 4-semialdehyde <=> (2S,4S)-4-Hydroxy-2,3,4,5-tetrahydrodipicolinate. L-Aspartate 4-semialdehyde + Pyruvate <=> (2S,4S)-4-Hydroxy-2,3,4,5-tetrahydrodipicolinate + H2O (R10147, EC 4.3.3.7). Catalysed by 4-hydroxy-tetrahydrodipicolinate synthase: Niako_0932, Niako_4925.
4) (2S,4S)-4-Hydroxy-2,3,4,5-tetrahydrodipicolinate <=> 2,3,4,5-Tetrahydrodipicolinate. 2,3,4,5-Tetrahydrodipicolinate + NAD+ + H2O <=> (2S,4S)-4-Hydroxy-2,3,4,5-tetrahydrodipicolinate + NADH + H+ (R04198, EC 1.17.1.8). Catalysed by 4-hydroxy-tetrahydrodipicolinate reductase: Niako_1141. Alternatively: 2,3,4,5-Tetrahydrodipicolinate + NADP+ + H2O <=> (2S,4S)-4-Hydroxy-2,3,4,5-tetrahydrodipicolinate + NADPH + H+ (R04199, EC 1.17.1.8). Catalysed by 4-hydroxy-tetrahydrodipicolinate reductase: Niako_1141.
5) 2,3,4,5-Tetrahydrodipicolinate <=> LL-2,6-Diaminoheptanedioate. LL-2,6-Diaminoheptanedioate + 2-Oxoglutarate <=> 2,3,4,5-Tetrahydrodipicolinate + L-Glutamate + H2O (R07613, EC 2.6.1.83). Catalysed by LL-diaminopimelate aminotransferase: Niako_4510.
6) LL-2,6-Diaminoheptanedioate <=> meso-2,6-Diaminoheptanedioate (R02735, EC 5.1.1.7). Catalysed by diaminopimelate epimerase: Niako_4326.
7) meso-2,6-Diaminoheptanedioate <=> L-Lysine. meso-2,6-Diaminoheptanedioate <=> L-Lysine + CO2 (R00451, EC 4.1.1.20). Catalysed by diaminopimelate decarboxylase: Niako_5271.

Tryptophan biosynthesis, chorismate => tryptophan (module M00023, complete in this genome):
1) Chorismate <=> Anthranilate. Chorismate + Ammonia <=> Anthranilate + Pyruvate + H2O (R00985, EC 4.1.3.27). Catalysed by anthranilate synthase component I: Niako_0356; anthranilate synthase component II: Niako_0357. Alternatively: Chorismate + L-Glutamine <=> Anthranilate + Pyruvate + L-Glutamate (R00986, EC 4.1.3.27). Catalysed by anthranilate synthase component I: Niako_0356; anthranilate synthase component II: Niako_0357.
2) Anthranilate <=> N-(5-Phospho-D-ribosyl)anthranilate. N-(5-Phospho-D-ribosyl)anthranilate + Diphosphate <=> Anthranilate + 5-Phospho-alpha-D-ribose 1-diphosphate (R01073, EC 2.4.2.18). Catalysed by anthranilate phosphoribosyltransferase: Niako_0358.
3) N-(5-Phospho-D-ribosyl)anthranilate <=> 1-(2-Carboxyphenylamino)-1-deoxy-D-ribulose 5-phosphate (R03509, EC 5.3.1.24). Catalysed by phosphoribosylanthranilate isomerase: Niako_0360.
4) 1-(2-Carboxyphenylamino)-1-deoxy-D-ribulose 5-phosphate <=> Indoleglycerol phosphate. 1-(2-Carboxyphenylamino)-1-deoxy-D-ribulose 5-phosphate <=> Indoleglycerol phosphate + CO2 + H2O (R03508, EC 4.1.1.48). Catalysed by indole-3-glycerol phosphate synthase: Niako_0359.
5) Indoleglycerol phosphate <=> L-Tryptophan. L-Serine + Indoleglycerol phosphate <=> L-Tryptophan + D-Glyceraldehyde 3-phosphate + H2O (R02722, EC 4.2.1.20). Catalysed by tryptophan synthase alpha chain: Niako_0363; tryptophan synthase beta chain: Niako_0362.

Threonine biosynthesis, aspartate => homoserine => threonine (module M00018, complete in this genome):
1) L-Aspartate <=> 4-Phospho-L-aspartate. Reaction R00480 (Niako_2093, Niako_5054, Niako_0114), as in step 1 of module M00527.
2) 4-Phospho-L-aspartate <=> L-Aspartate 4-semialdehyde. Reaction R02291 (Niako_6049), as in step 2 of module M00527.
3) L-Aspartate 4-semialdehyde <=> L-Homoserine. L-Homoserine + NAD+ <=> L-Aspartate 4-semialdehyde + NADH + H+ (R01773, EC 1.1.1.3). Catalysed by homoserine dehydrogenase: Niako_0117; bifunctional aspartokinase / homoserine dehydrogenase 1: Niako_0114. Alternatively: L-Homoserine + NADP+ <=> L-Aspartate 4-semialdehyde + NADPH + H+ (R01775, EC 1.1.1.3). Catalysed by homoserine dehydrogenase: Niako_0117; bifunctional aspartokinase / homoserine dehydrogenase 1: Niako_0114.
4) L-Homoserine <=> O-Phospho-L-homoserine. ATP + L-Homoserine <=> ADP + O-Phospho-L-homoserine (R01771, EC 2.7.1.39). Catalysed by homoserine kinase: Niako_0115.
5) O-Phospho-L-homoserine <=> L-Threonine. O-Phospho-L-homoserine + H2O <=> L-Threonine + Orthophosphate (R01466, EC 4.2.3.1). Catalysed by threonine synthase: Niako_0116, Niako_4376.

Lycopene biosynthesis, geranylgeranyl-PP => lycopene (module M00097, complete in this genome):
1) Geranylgeranyl diphosphate <=> Prephytoene diphosphate. 2 Geranylgeranyl diphosphate <=> Diphosphate + Prephytoene diphosphate (R02065, EC 2.5.1.32). Catalysed by 15-cis-phytoene synthase: Niako_7020.
2) Prephytoene diphosphate <=> 15-cis-Phytoene. Prephytoene diphosphate <=> Diphosphate + 15-cis-Phytoene (R04218, EC 2.5.1.32). Catalysed by 15-cis-phytoene synthase: Niako_7020.
3) 15-cis-Phytoene <=> 15,9'-dicis-Phytofluene. Reaction R09653. No gene is listed for this step.
4) 15,9'-dicis-Phytofluene <=> 9,15,9'-tricis-zeta-Carotene. Reaction R09654. No gene is listed for this step.
5) 9,15,9'-tricis-zeta-Carotene <=> 9,9'-dicis-zeta-Carotene. Reaction R09655. No gene is listed for this step.
6) 9,9'-dicis-zeta-Carotene <=> 7,9,9'-tricis-Neurosporene. Reaction R09656. No gene is listed for this step.
7) 7,9,9'-tricis-Neurosporene <=> 7,9,7',9'-tetracis-Lycopene. Reaction R09658. No gene is listed for this step.
8) 7,9,7',9'-tetracis-Lycopene <=> Lycopene. Reaction R07512. No gene is listed for this step.
9) From the product of step 2: 15-cis-Phytoene <=> all-trans-Phytofluene. 15-cis-Phytoene + Acceptor <=> all-trans-Phytofluene + Reduced acceptor (R09692, EC 1.3.99.28, 1.3.99.29, 1.3.99.31). Catalysed by phytoene desaturase: Niako_7019.
10) all-trans-Phytofluene <=> all-trans-zeta-Carotene. all-trans-Phytofluene + Acceptor <=> all-trans-zeta-Carotene + Reduced acceptor (R04787, EC 1.3.99.28, 1.3.99.29, 1.3.99.31). Catalysed by phytoene desaturase: Niako_7019.
11) all-trans-zeta-Carotene <=> all-trans-Neurosporene. all-trans-zeta-Carotene + Reduced acceptor + Oxygen <=> all-trans-Neurosporene + 2 H2O + Acceptor (R04798, EC 1.3.99.26, 1.3.99.28, 1.3.99.31). Catalysed by phytoene desaturase: Niako_7019.
12) all-trans-Neurosporene <=> Lycopene. all-trans-Neurosporene + Reduced acceptor + Oxygen <=> Lycopene + Acceptor + 2 H2O (R04800, EC 1.3.99.26, 1.3.99.31). Catalysed by phytoene desaturase: Niako_7019.

Trehalose biosynthesis, D-glucose-1P => trehalose (module M00565, complete in this genome):
1) D-Glucose 1-phosphate <=> ADP-glucose. ATP + D-Glucose 1-phosphate <=> Diphosphate + ADP-glucose (R00948, EC 2.7.7.27). Catalysed by glucose-1-phosphate adenylyltransferase: Niako_2149.
2) ADP-glucose <=> Amylose. ADP-glucose + Amylose <=> ADP + Amylose (R02421, EC 2.4.1.21). Catalysed by starch synthase: Niako_1526, Niako_2150.
3) Amylose <=> Starch (R02110, EC 2.4.1.18). Catalysed by 1,4-alpha-glucan branching enzyme: Niako_2108, Niako_6440.
4) Starch <=> Maltodextrin. Starch + n H2O <=> (n+1) Maltodextrin (R11261, EC 3.2.1.68). Catalysed by isoamylase: Niako_3122.
5) Maltodextrin <=> 1-alpha-D-[(1->4)-alpha-D-Glucosyl](n-1)-alpha-D-glucopyranoside (R01824, EC 5.4.99.15). Catalysed by (1->4)-alpha-D-glucan 1-alpha-D-glucosylmutase: Niako_3123.
6) 1-alpha-D-[(1->4)-alpha-D-Glucosyl](n-1)-alpha-D-glucopyranoside <=> alpha,alpha-Trehalose. 1-alpha-D-[(1->4)-alpha-D-Glucosyl](n-1)-alpha-D-glucopyranoside + H2O <=> alpha,alpha-Trehalose + Maltodextrin (R11256, EC 3.2.1.141). Catalysed by maltooligosyltrehalose trehalohydrolase: Niako_3124, Niako_3810.

Pantothenate biosynthesis, valine/L-aspartate => pantothenate (module M00119, complete in this genome):
1) L-Valine <=> 3-Methyl-2-oxobutanoic acid. Reaction R01214 (Niako_4696, Niako_5073, Niako_5818), as in step 5 of module M00019.
2) 3-Methyl-2-oxobutanoic acid <=> 2-Dehydropantoate. 5,10-Methylenetetrahydrofolate + 3-Methyl-2-oxobutanoic acid + H2O <=> Tetrahydrofolate + 2-Dehydropantoate (R01226, EC 2.1.2.11). Catalysed by 3-methyl-2-oxobutanoate hydroxymethyltransferase: Niako_2585.
3) 2-Dehydropantoate <=> (R)-Pantoate. (R)-Pantoate + NADP+ <=> 2-Dehydropantoate + NADPH + H+ (R02472, EC 1.1.1.169). Catalysed by 2-dehydropantoate 2-reductase: Niako_4263.
4) New starting compound: L-Aspartate <=> beta-Alanine. L-Aspartate <=> beta-Alanine + CO2 (R00489, EC 4.1.1.11). Catalysed by aspartate 1-decarboxylase: Niako_1524.
5) (R)-Pantoate + beta-Alanine <=> Pantothenate. ATP + (R)-Pantoate + beta-Alanine <=> AMP + Diphosphate + Pantothenate (R02473, EC 6.3.2.1). Catalysed by pantoate--beta-alanine ligase: Niako_1525.

Leucine biosynthesis, 2-oxoisovalerate => 2-oxoisocaproate (module M00432, complete in this genome):
1) 3-Methyl-2-oxobutanoic acid + Acetyl-CoA <=> alpha-Isopropylmalate. alpha-Isopropylmalate + CoA <=> Acetyl-CoA + 3-Methyl-2-oxobutanoic acid + H2O (R01213, EC 2.3.3.13). Catalysed by 2-isopropylmalate synthase: Niako_0100.
2) alpha-Isopropylmalate <=> (2R,3S)-3-Isopropylmalate. alpha-Isopropylmalate <=> 2-Isopropylmaleate + H2O (R03968, EC 4.2.1.33). Catalysed by 3-isopropylmalate/(R)-2-methylmalate dehydratase large subunit: Niako_2680; 3-isopropylmalate/(R)-2-methylmalate dehydratase small subunit: Niako_2681. Then: (2R,3S)-3-Isopropylmalate <=> 2-Isopropylmaleate + H2O (R04001, EC 4.2.1.33). Catalysed by 3-isopropylmalate/(R)-2-methylmalate dehydratase large subunit: Niako_2680; 3-isopropylmalate/(R)-2-methylmalate dehydratase small subunit: Niako_2681.
3) (2R,3S)-3-Isopropylmalate => 4-Methyl-2-oxopentanoate. (2R,3S)-3-Isopropylmalate + NAD+ <=> (2S)-2-Isopropyl-3-oxosuccinate + NADH + H+ (R04426, EC 1.1.1.85). Catalysed by 3-isopropylmalate dehydrogenase: Niako_0101, Niako_2684. Then: 4-Methyl-2-oxopentanoate + CO2 <=> (2S)-2-Isopropyl-3-oxosuccinate (R01652). Non-enzymatic.

dTDP-L-Rha biosynthesis, Glc-1P => dTDP-L-Rha (module M00793, complete in this genome):
1) D-Glucose 1-phosphate <=> dTDP-glucose. dTTP + D-Glucose 1-phosphate <=> Diphosphate + dTDP-glucose (R02328, EC 2.7.7.24). Catalysed by glucose-1-phosphate thymidylyltransferase: Niako_6885, Niako_7359.
2) dTDP-glucose <=> dTDP-4-oxo-6-deoxy-D-glucose. dTDP-glucose <=> dTDP-4-oxo-6-deoxy-D-glucose + H2O (R06513, EC 4.2.1.46). Catalysed by dTDP-glucose 4,6-dehydratase: Niako_5025, Niako_5026.
3) dTDP-4-oxo-6-deoxy-D-glucose <=> dTDP-4-dehydro-beta-L-rhamnose (R06514, EC 5.1.3.13). Catalysed by dTDP-4-dehydrorhamnose 3,5-epimerase: Niako_5024.
4) dTDP-4-dehydro-beta-L-rhamnose <=> dTDP-L-rhamnose. dTDP-L-rhamnose + NADP+ <=> dTDP-4-dehydro-beta-L-rhamnose + NADPH + H+ (R02777, EC 1.1.1.133). Catalysed by dTDP-4-dehydrorhamnose reductase: Niako_0982, Niako_5023, Niako_6763.

C10-C20 isoprenoid biosynthesis, bacteria (module M00364, complete in this genome):
1) Dimethylallyl diphosphate + Isopentenyl diphosphate <=> Geranyl diphosphate. Dimethylallyl diphosphate + Isopentenyl diphosphate <=> Diphosphate + Geranyl diphosphate (R01658, EC 2.5.1.1). Catalysed by geranylgeranyl diphosphate synthase, type II: Niako_0920.
2) Geranyl diphosphate + Isopentenyl diphosphate <=> trans,trans-Farnesyl diphosphate. Geranyl diphosphate + Isopentenyl diphosphate <=> Diphosphate + trans,trans-Farnesyl diphosphate (R02003, EC 2.5.1.10). Catalysed by geranylgeranyl diphosphate synthase, type II: Niako_0920.
3) trans,trans-Farnesyl diphosphate + Isopentenyl diphosphate <=> Geranylgeranyl diphosphate. trans,trans-Farnesyl diphosphate + Isopentenyl diphosphate <=> Diphosphate + Geranylgeranyl diphosphate (R02061, EC 2.5.1.29). Catalysed by geranylgeranyl diphosphate synthase, type II: Niako_0920.

Cysteine biosynthesis, serine => cysteine (module M00021, complete in this genome):
1) L-Serine <=> O-Acetyl-L-serine. L-Serine + Acetyl-CoA <=> O-Acetyl-L-serine + CoA (R00586, EC 2.3.1.30). Catalysed by serine O-acetyltransferase: Niako_5332, Niako_6978.
2) O-Acetyl-L-serine + Hydrogen sulfide <=> L-Cysteine. O-Acetyl-L-serine + Hydrogen sulfide <=> L-Cysteine + Acetate (R00897, EC 2.5.1.47). Catalysed by cysteine synthase: Niako_6979.

Riboflavin biosynthesis, plants and bacteria, GTP => riboflavin/FMN/FAD (module M00125, partly present):
1) GTP <=> 2,5-Diamino-6-(5-phospho-D-ribosylamino)pyrimidin-4(3H)-one. GTP + 4 H2O <=> Formate + 2,5-Diamino-6-(5-phospho-D-ribosylamino)pyrimidin-4(3H)-one + 2 Orthophosphate (R00425, EC 3.5.4.25). Catalysed by 3,4-dihydroxy 2-butanone 4-phosphate synthase / GTP cyclohydrolase II: Niako_0400.
2) 2,5-Diamino-6-(5-phospho-D-ribosylamino)pyrimidin-4(3H)-one <=> 5-Amino-6-(5'-phosphoribosylamino)uracil. 2,5-Diamino-6-(5-phospho-D-ribosylamino)pyrimidin-4(3H)-one + H2O <=> 5-Amino-6-(5'-phosphoribosylamino)uracil + Ammonia (R03459, EC 3.5.4.26). Catalysed by diaminohydroxyphosphoribosylaminopyrimidine deaminase / 5-amino-6-(5-phosphoribosylamino)uracil reductase: Niako_4568.
3) 5-Amino-6-(5'-phosphoribosylamino)uracil <=> 5-Amino-6-(5'-phospho-D-ribitylamino)uracil. 5-Amino-6-(5'-phospho-D-ribitylamino)uracil + NADP+ <=> 5-Amino-6-(5'-phosphoribosylamino)uracil + NADPH + H+ (R03458, EC 1.1.1.193). Catalysed by diaminohydroxyphosphoribosylaminopyrimidine deaminase / 5-amino-6-(5-phosphoribosylamino)uracil reductase: Niako_4568.
4) 5-Amino-6-(5'-phospho-D-ribitylamino)uracil <=> 5-Amino-6-(1-D-ribitylamino)uracil. Reaction R07280. No gene is listed for this step.
5) New starting compound: D-Ribulose 5-phosphate <=> L-3,4-Dihydroxybutan-2-one 4-phosphate. D-Ribulose 5-phosphate <=> L-3,4-Dihydroxybutan-2-one 4-phosphate + Formate (R07281, EC 4.1.99.12). Catalysed by 3,4-dihydroxy 2-butanone 4-phosphate synthase / GTP cyclohydrolase II: Niako_0400.
6) 5-Amino-6-(1-D-ribitylamino)uracil + L-3,4-Dihydroxybutan-2-one 4-phosphate <=> 6,7-Dimethyl-8-(D-ribityl)lumazine. 5-Amino-6-(1-D-ribitylamino)uracil + L-3,4-Dihydroxybutan-2-one 4-phosphate <=> 6,7-Dimethyl-8-(D-ribityl)lumazine + 2 H2O + Orthophosphate (R04457, EC 2.5.1.78). Catalysed by 6,7-dimethyl-8-ribityllumazine synthase: Niako_2027.
7) 6,7-Dimethyl-8-(D-ribityl)lumazine <=> Riboflavin. 2 6,7-Dimethyl-8-(D-ribityl)lumazine <=> Riboflavin + 5-Amino-6-(1-D-ribitylamino)uracil (R00066, EC 2.5.1.9). Catalysed by riboflavin synthase: Niako_4947.
8) Riboflavin <=> FMN. ATP + Riboflavin <=> ADP + FMN (R00549, EC 2.7.1.26). Catalysed by riboflavin kinase / FMN adenylyltransferase: Niako_0903.
9) FMN <=> FAD. ATP + FMN <=> Diphosphate + FAD (R00161, EC 2.7.7.2). Catalysed by riboflavin kinase / FMN adenylyltransferase: Niako_0903.

Shikimate pathway, phosphoenolpyruvate + erythrose-4P => chorismate (module M00022, partly present):
1) Phosphoenolpyruvate + D-Erythrose 4-phosphate <=> 2-Dehydro-3-deoxy-D-arabino-heptonate 7-phosphate. Reaction R01826. No gene is listed for this step.
2) 2-Dehydro-3-deoxy-D-arabino-heptonate 7-phosphate <=> 3-Dehydroquinate. 2-Dehydro-3-deoxy-D-arabino-heptonate 7-phosphate <=> 3-Dehydroquinate + Orthophosphate (R03083, EC 4.2.3.4). Catalysed by 3-dehydroquinate synthase: Niako_4505.
3) 3-Dehydroquinate <=> 3-Dehydroshikimate. 3-Dehydroquinate <=> 3-Dehydroshikimate + H2O (R03084, EC 4.2.1.10). Catalysed by 3-dehydroquinate dehydratase II: Niako_4453.
4) 3-Dehydroshikimate <=> Shikimate. Reaction R02413. No gene is listed for this step.
